One subsystem of AGORA2 Helicobacter pylori Hp H 24c, a genome-scale metabolic model of Helicobacter pylori Hp H 24c, version 2.01: 24 reactions and 32 genes.
Reactions are grouped by the subsystem they have in other AGORA2 strains.

reaction | equation | compartment | EC | gene rule | PMID
1-Pyrroline-4-hydroxy-2-carboxylate aminohydrolase (decyclizing) | 1-Pyrroline-4-hydroxy-2-carboxylate + H2O + H+ ⇌ 2,5-Dioxopentanoate + Ammonium | cytoplasm | 3.5.4.22 | AYS49_RS07730 | -
5-deoxyadenosine nuclosidase | 5-Deoxyadenosine + H2O → 5-deoxyribose + Adenine | cytoplasm | - | - | -
N-acetylornithine carbamoyltransferase | N(2)-acetyl-L-ornithine + Carbamoyl phosphate → N-Acetyl-L-citrulline + phosphate | cytoplasm | 2.1.3.9 | AYS49_RS02115 or WP_001239859.1 | -
Adenosylmethionine Decarboxylase | S-Adenosyl-L-methionine + H+ → S-Adenosylmethioninamine + CO2 | cytoplasm | 4.1.1.50 | - | -
amidase | 4-Guanidinobutanamide + H2O → 4-Guanidinobutanoate + Ammonium | cytoplasm | 3.5.1.4 | AYS49_RS01810 | -
L-Arginine:glycine amidinotransferase | 4-Aminobutanoate + L-arginine ⇌ 4-Guanidinobutanoate + Ornithine | cytoplasm | - | AYS49_RS07675 or WP_001155081.1 | -
ornithine transaminase | 2-Oxoglutarate + Ornithine → L-Glutamate 5-semialdehyde + L-glutamate | cytoplasm | 2.6.1.13 | - | -
amidase | H2O + 2-Phenylacetamide → Ammonium + phenylacetate | cytoplasm | 3.5.1.4 | AYS49_RS01810 | -
amidase | Acetamide + H2O → Acetate + Ammonium | cytoplasm | 3.5.1.4 | AYS49_RS01810 | -
amidase | Acrylamide + H2O → acrylate + Ammonium | cytoplasm | 3.5.1.4 | AYS49_RS01810 | -
arginine decarboxylase | L-arginine + H+ → agmatinium(2+) + CO2 | cytoplasm | 4.1.1.19 | AYS49_RS04725 or WP_001158533.1 | -
Agmantine deiminase | agmatinium(2+) + H2O → N-Carbamoylputrescine + Ammonium | cytoplasm | 3.5.3.12 | WP_000827194.1 or AYS49_RS00625 | -
Creatinine iminohydrolase | creatinine + H2O + H+ ⇌ N-Methylhydantoin + Ammonium | cytoplasm | - | AYS49_RS04220 or WP_000825020.1 or AYS49_RS04230 | -
L-Erythro-4-Hydroxyglutamate:2-Oxoglutarate Aminotransferase | 2-Oxoglutarate + erythro-4-hydroxy-L-glutamate(1-) → 4-hydroxy-2-oxoglutarate(2-) + L-glutamate | cytoplasm | 2.6.1.1 | WP_001147072.1 or AYS49_RS03585 | -
2-dehydro-3-deoxy-phosphogluconate aldolase | 4-hydroxy-2-oxoglutarate(2-) ⇌ glyoxylate + Pyruvate | cytoplasm | 4.1.2.14 | (AYS49_RS04355 and AYS49_RS04355) or AYS49_RS04355 | -
gamma-glutamyl-gamma aminobutyric acid dehydrogenase | gamma-glutamyl-gamma-butyraldehyde + H2O + NADP+ ⇌ gamma-glutamyl-gamma aminobutyric acid + 2 H+ + NADPH | cytoplasm | 1.2.1.- | AYS49_RS06050 or WP_000860875.1 | -
Gamma-glutamyl-gamma aminobutyric acid dehydrogenase, NAD | gamma-glutamyl-gamma-butyraldehyde + H2O + NAD+ ⇌ gamma-glutamyl-gamma aminobutyric acid + 2 H+ + NADH | cytoplasm | 1.2.1.- | WP_000860875.1 or AYS49_RS06050 | -
Glutathionylspermidine synthetase | ATP + Reduced glutathione + Spermidine → ADP + Glutathionylspermidine + H+ + phosphate | cytoplasm | 6.3.1.8 | WP_001197127.1 | -
methylthioadenosine nucleosidase | 5-Methylthioadenosine + H2O → 5-Methylthio-D-ribose + Adenine | cytoplasm | 3.2.2.16 | - | -
L-ProlineNADP+ 5-oxidoreductase | NADP+ + L-proline ⇌ 1-Pyrroline-5-carboxylate + 2 H+ + NADPH | cytoplasm | 1.5.1.2 | AYS49_RS05895 or WP_000404544.1 | -
L-ProlineNAD+ 5-Oxidoreductase | NAD+ + L-proline → 1-Pyrroline-5-carboxylate + 2 H+ + NADH | cytoplasm | 1.5.1.2, 1.5.99.8 | AYS49_RS05895 or WP_000404544.1 | -
Proline Dehydrogenase | FAD + L-proline → 1-Pyrroline-5-carboxylate + FADH2 + H+ | cytoplasm | 1.5.-.-, 1.5.99.8 | AYS49_RS00645 | -
Proline dehydrogenase (trans-4-Hydroxy-L-proline) | trans-4-hydroxy-L-proline + FAD ⇌ L-1-Pyrroline-3-hydroxy-5-carboxylate + FADH2 + H+ | cytoplasm | 1.5.99.8 | AYS49_RS00645 | -
urease | H2O + 2 H+ + Urea → CO2 + 2 Ammonium | cytoplasm | 3.5.1.5 | (AYS49_RS00730 and AYS49_RS00735 and AYS49_RS00735) or ((WP_000583084.1 or AYS49_RS00720) and (WP_000238762.1 or AYS49_RS00710) and (WP_000357443.1 or AYS49_RS00715) and AYS49_RS00705) or AYS49_RS04000 | -

Subsystem: Arginine and proline metabolism